A KEGG organism pathway
Organism: Cellulomonas sp. JZ18 (Prokaryotes > Bacteria > Actinomycetota > Cellulomonas)
Genes are placed on KEGG's reference pathway by orthology. The organism may not use every step.
Only part of this genome's gene assignments is listed here. (part 3 of 4)

Further reactions
Glycine <=> L-Serine. 5,10-Methylenetetrahydrofolate + Glycine + H2O <=> Tetrahydrofolate + L-Serine (R00945, EC 2.1.2.1). Catalysed by glycine hydroxymethyltransferase: GC089_05255.
D-Glycerate <=> 2-Phospho-D-glycerate. D-Glycerate + ATP <=> 2-Phospho-D-glycerate + ADP (R08572, EC 2.7.1.165). Catalysed by glycerate 2-kinase: GC089_07575.
Uroporphyrinogen III <=> Coproporphyrinogen III. Uroporphyrinogen III <=> Coproporphyrinogen III + 4 CO2 (R03197, EC 4.1.1.37). Catalysed by uroporphyrinogen decarboxylase: hemE (GC089_17540).
Malonyl-[acp] methyl ester <=> 3-Ketoglutaryl-[acp] methyl ester. Malonyl-[acp] methyl ester + Malonyl-[acyl-carrier protein] <=> 3-Ketoglutaryl-[acp] methyl ester + CO2 + Acyl-carrier protein (R10115, EC 2.3.1.179). Catalysed by 3-oxoacyl-[acyl-carrier-protein] synthase II: fabF.
3-Ketoglutaryl-[acp] methyl ester <=> 3-Hydroxyglutaryl-[acp] methyl ester. 3-Ketoglutaryl-[acp] methyl ester + NADPH + H+ <=> 3-Hydroxyglutaryl-[acp] methyl ester + NADP+ (R10116, EC 1.1.1.100). Catalysed by 3-oxoacyl-[acyl-carrier protein] reductase: GC089_08925.
Glutaryl-[acp] methyl ester <=> 3-Ketopimeloyl-[acp] methyl ester. Glutaryl-[acp] methyl ester + Malonyl-[acyl-carrier protein] <=> 3-Ketopimeloyl-[acp] methyl ester + CO2 + Acyl-carrier protein (R10119, EC 2.3.1.179). Catalysed by 3-oxoacyl-[acyl-carrier-protein] synthase II: fabF.
3-Ketopimeloyl-[acp] methyl ester <=> 3-Hydroxypimeloyl-[acp] methyl ester. 3-Ketopimeloyl-[acp] methyl ester + NADPH + H+ <=> 3-Hydroxypimeloyl-[acp] methyl ester + NADP+ (R10120, EC 1.1.1.100). Catalysed by 3-oxoacyl-[acyl-carrier protein] reductase: GC089_08925.
GTP <=> 2,5-Diamino-6-(5-phospho-D-ribosylamino)pyrimidin-4(3H)-one. GTP + 4 H2O <=> Formate + 2,5-Diamino-6-(5-phospho-D-ribosylamino)pyrimidin-4(3H)-one + 2 Orthophosphate (R00425, EC 3.5.4.25). Catalysed by 3,4-dihydroxy 2-butanone 4-phosphate synthase / GTP cyclohydrolase II: ribA (GC089_09020).
2,5-Diamino-6-(5-phospho-D-ribosylamino)pyrimidin-4(3H)-one <=> 5-Amino-6-(5'-phosphoribosylamino)uracil. 2,5-Diamino-6-(5-phospho-D-ribosylamino)pyrimidin-4(3H)-one + H2O <=> 5-Amino-6-(5'-phosphoribosylamino)uracil + Ammonia (R03459, EC 3.5.4.26). Catalysed by diaminohydroxyphosphoribosylaminopyrimidine deaminase / 5-amino-6-(5-phosphoribosylamino)uracil reductase: ribD (GC089_09030).
5-Amino-6-(5'-phosphoribosylamino)uracil <=> 5-Amino-6-(5'-phospho-D-ribitylamino)uracil. 5-Amino-6-(5'-phospho-D-ribitylamino)uracil + NADP+ <=> 5-Amino-6-(5'-phosphoribosylamino)uracil + NADPH + H+ (R03458, EC 1.1.1.193). Catalysed by diaminohydroxyphosphoribosylaminopyrimidine deaminase / 5-amino-6-(5-phosphoribosylamino)uracil reductase: ribD.
D-Ribulose 5-phosphate <=> L-3,4-Dihydroxybutan-2-one 4-phosphate. D-Ribulose 5-phosphate <=> L-3,4-Dihydroxybutan-2-one 4-phosphate + Formate (R07281, EC 4.1.99.12). Catalysed by 3,4-dihydroxy 2-butanone 4-phosphate synthase / GTP cyclohydrolase II: ribA.
Riboflavin <=> FMN. ATP + Riboflavin <=> ADP + FMN (R00549, EC 2.7.1.26). Catalysed by riboflavin kinase / FMN adenylyltransferase: GC089_10960.
FMN <=> FAD. ATP + FMN <=> Diphosphate + FAD (R00161, EC 2.7.7.2). Catalysed by riboflavin kinase / FMN adenylyltransferase: GC089_10960.
4-Amino-5-hydroxymethyl-2-methylpyrimidine diphosphate + 2-(2-Carboxy-4-methylthiazol-5-yl)ethyl phosphate <=> Thiamin monophosphate. 4-Amino-5-hydroxymethyl-2-methylpyrimidine diphosphate + 2-(2-Carboxy-4-methylthiazol-5-yl)ethyl phosphate <=> Thiamin monophosphate + Diphosphate + CO2 (R10712, EC 2.5.1.3). Catalysed by thiamine-phosphate pyrophosphorylase: thiE.
UDP-glucose <=> UDP-glucuronate. UDP-glucose + H2O + 2 NAD+ <=> UDP-glucuronate + 2 NADH + 2 H+ (R00286, EC 1.1.1.22). Catalysed by UDPglucose 6-dehydrogenase: GC089_01395, GC089_01410, GC089_14795, GC089_14920.
D-Xylulose <=> D-Xylulose 5-phosphate. ATP + D-Xylulose <=> ADP + D-Xylulose 5-phosphate (R01639, EC 2.7.1.17). Catalysed by xylulokinase: GC089_15645.
L-Cystathionine <=> L-Homocysteine. L-Cystathionine + H2O <=> L-Homocysteine + Ammonia + Pyruvate (R01286, EC 4.4.1.13). Catalysed by cysteine-S-conjugate beta-lyase: GC089_00415.
N1-(5-Phospho-alpha-D-ribosyl)-5,6-dimethylbenzimidazole <=> alpha-Ribazole. N1-(5-Phospho-alpha-D-ribosyl)-5,6-dimethylbenzimidazole + H2O <=> alpha-Ribazole + Orthophosphate (R04594, EC 3.1.3.73). Catalysed by ribonuclease H / adenosylcobalamin/alpha-ribazole phosphatase: GC089_16215.
3-Oxoadipyl-CoA <=> Succinyl-CoA. Succinyl-CoA + Acetyl-CoA <=> CoA + 3-Oxoadipyl-CoA (R00829, EC 2.3.1.16). Catalysed by acetyl-CoA acyltransferase: GC089_09970.
(Z)-But-2-ene-1,2,3-tricarboxylate <=> (2S,3R)-3-Hydroxybutane-1,2,3-tricarboxylate. (2S,3R)-3-Hydroxybutane-1,2,3-tricarboxylate <=> (Z)-But-2-ene-1,2,3-tricarboxylate + H2O (R04425, EC 4.2.1.99). Catalysed by aconitate hydratase A / 2-methylisocitrate dehydratase: acnA.
4-Methyl-2-oxopentanoate + Thiamin diphosphate <=> 3-Methyl-1-hydroxybutyl-ThPP + CO2 (R07601, EC 1.2.4.4). Catalysed by 2-oxoisovalerate dehydrogenase E1 component subunit alpha: pdhA (GC089_17455).
3-Methyl-1-hydroxybutyl-ThPP + Enzyme N6-(lipoyl)lysine <=> [Dihydrolipoyllysine-residue (2-methylpropanoyl)transferase] S-(3-methylbutanoyl)dihydrolipoyllysine + Thiamin diphosphate (R07602, EC 1.2.4.4). Catalysed by 2-oxoisovalerate dehydrogenase E1 component subunit alpha: pdhA.
D-Glyceraldehyde 3-phosphate + Pyruvate <=> 1-Deoxy-D-xylulose 5-phosphate. Pyruvate + D-Glyceraldehyde 3-phosphate <=> 1-Deoxy-D-xylulose 5-phosphate + CO2 (R05636, EC 2.2.1.7). Catalysed by 1-deoxy-D-xylulose-5-phosphate synthase: dxs (GC089_09995).
2-C-Methyl-D-erythritol 4-phosphate <=> 4-(Cytidine 5'-diphospho)-2-C-methyl-D-erythritol. 2-C-Methyl-D-erythritol 4-phosphate + CTP <=> 4-(Cytidine 5'-diphospho)-2-C-methyl-D-erythritol + Diphosphate (R05633, EC 2.7.7.60). Catalysed by 2-C-methyl-D-erythritol 4-phosphate cytidylyltransferase: ispD (GC089_15560).
2-C-Methyl-D-erythritol 2,4-cyclodiphosphate <=> 1-Hydroxy-2-methyl-2-butenyl 4-diphosphate. 2-C-Methyl-D-erythritol 2,4-cyclodiphosphate + 2 Reduced ferredoxin <=> 1-Hydroxy-2-methyl-2-butenyl 4-diphosphate + H2O + 2 Oxidized ferredoxin (R08689, EC 1.17.7.1). Catalysed by (E)-4-hydroxy-3-methylbut-2-enyl-diphosphate synthase: ispG (GC089_11020).
2-C-Methyl-D-erythritol 2,4-cyclodiphosphate <=> 1-Hydroxy-2-methyl-2-butenyl 4-diphosphate. 1-Hydroxy-2-methyl-2-butenyl 4-diphosphate + H2O + Oxidized flavodoxin <=> 2-C-Methyl-D-erythritol 2,4-cyclodiphosphate + Reduced flavodoxin (R10859, EC 1.17.7.3). Catalysed by (E)-4-hydroxy-3-methylbut-2-enyl-diphosphate synthase: ispG.
Oxaloacetate <=> L-Aspartate. L-Aspartate + 2-Oxoglutarate <=> Oxaloacetate + L-Glutamate (R00355, EC 2.6.1.1). Catalysed by aspartate aminotransferase: GC089_04490.
(6Z,9Z,12Z,15Z,18Z,21Z)-Tetracosahexaenoyl-CoA => (2E,6Z,9Z,12Z,15Z,18Z,21Z)-Tetracosaheptaenoyl-CoA. (6Z,9Z,12Z,15Z,18Z,21Z)-Tetracosahexaenoyl-CoA + Oxygen <=> (2E,6Z,9Z,12Z,15Z,18Z,21Z)-Tetracosaheptaenoyl-CoA + Hydrogen peroxide (R07934, EC 1.3.3.6). Catalysed by acyl-CoA oxidase: GC089_03085.
(6Z,9Z,12Z,15Z,18Z)-Tetracosapentaenoyl-CoA => (2E,6Z,9Z,12Z,15Z,18Z)-Tetracosahexaenoyl-CoA. (6Z,9Z,12Z,15Z,18Z)-Tetracosapentaenoyl-CoA + Oxygen <=> (2E,6Z,9Z,12Z,15Z,18Z)-Tetracosahexaenoyl-CoA + Hydrogen peroxide (R07950, EC 1.3.3.6). Catalysed by acyl-CoA oxidase: GC089_03085.
Anthraniloyl-CoA <=> 2-Methylquinolin-4-ol. Anthraniloyl-CoA + 2 Malonyl-CoA <=> 2-Methylquinolin-4-ol + 3 CO2 + 3 CoA (R12049, EC 2.3.1.-). Catalysed by acyl carrier protein: GC089_02665, GC089_07265.
Indoleglycerol phosphate <=> Indole. Indoleglycerol phosphate <=> Indole + D-Glyceraldehyde 3-phosphate (R02340, EC 4.2.1.20). Catalysed by tryptophan synthase beta chain: trpB (GC089_08090).
3-Methyl-2-oxobutanoic acid <=> 2-Dehydropantoate. 5,10-Methylenetetrahydrofolate + 3-Methyl-2-oxobutanoic acid + H2O <=> Tetrahydrofolate + 2-Dehydropantoate (R01226, EC 2.1.2.11). Catalysed by 3-methyl-2-oxobutanoate hydroxymethyltransferase: panB (GC089_07410).
Pantetheine 4'-phosphate <=> Dephospho-CoA. ATP + Pantetheine 4'-phosphate <=> Diphosphate + Dephospho-CoA (R03035, EC 2.7.7.3). Catalysed by pantetheine-phosphate adenylyltransferase: coaD (GC089_06385).
Phosphoenolpyruvate + D-Erythrose 4-phosphate <=> 2-Dehydro-3-deoxy-D-arabino-heptonate 7-phosphate. Phosphoenolpyruvate + D-Erythrose 4-phosphate + H2O <=> 2-Dehydro-3-deoxy-D-arabino-heptonate 7-phosphate + Orthophosphate (R01826, EC 2.5.1.54). Catalysed by 3-deoxy-7-phosphoheptulonate synthase: GC089_07690.
3-Dehydroquinate <=> 3-Dehydroshikimate. 3-Dehydroquinate <=> 3-Dehydroshikimate + H2O (R03084, EC 4.2.1.10). Catalysed by 3-dehydroquinate dehydratase I: aroD (GC089_17690).
5-O-(1-Carboxyvinyl)-3-phosphoshikimate <=> Chorismate. 5-O-(1-Carboxyvinyl)-3-phosphoshikimate <=> Chorismate + Orthophosphate (R01714, EC 4.2.3.5). Catalysed by chorismate synthase: aroC (GC089_09160).
Acetate <=> Acetyl-CoA. ATP + Acetate + CoA <=> AMP + Diphosphate + Acetyl-CoA (R00235, EC 6.2.1.1). Catalysed by acetyl-CoA synthetase: acs (GC089_11605).
Pyridoxine phosphate <=> Pyridoxal phosphate. Pyridoxine phosphate + Oxygen <=> Hydrogen peroxide + Pyridoxal phosphate (R00278, EC 1.4.3.5). Catalysed by pyridoxamine 5'-phosphate oxidase: pdxH (GC089_12635).
Thiamin monophosphate <=> Thiamine. Thiamin monophosphate + H2O <=> Thiamine + Orthophosphate (R02135, EC 3.1.3.1, 3.1.3.100). Catalysed by alkaline phosphatase: GC089_01765, GC089_05185; ribosome biogenesis GTPase / thiamine phosphate phosphatase: rsgA (GC089_03220), rsgA (GC089_12555).
UDP-N-acetyl-alpha-D-glucosamine <=> UDP-2-acetamido-2,6-dideoxy-beta-L-arabino-hexos-4-ulose. UDP-N-acetyl-alpha-D-glucosamine <=> UDP-2-acetamido-2,6-dideoxy-beta-L-arabino-hexos-4-ulose + H2O (R09697, EC 4.2.1.115). Catalysed by UDP-N-acetylglucosamine 4,6-dehydratase: pseB (GC089_14960).
Orotidine 5'-phosphate <=> UMP. Orotidine 5'-phosphate <=> UMP + CO2 (R00965, EC 4.1.1.23). Catalysed by orotidine-5'-phosphate decarboxylase: pyrF (GC089_09080).
(2S)-2-Phospholactate <=> (2S)-Lactyl-2-diphospho-5'-guanosine. (2S)-2-Phospholactate + GTP <=> (2S)-Lactyl-2-diphospho-5'-guanosine + Diphosphate (R09397, EC 2.7.7.68). Catalysed by 2-phospho-L-lactate/phosphoenolpyruvate guanylyltransferase: cofC (GC089_11370).
(2S)-Lactyl-2-diphospho-5'-guanosine + 7,8-Didemethyl-8-hydroxy-5-deazariboflavin <=> Coenzyme F420-0. 7,8-Didemethyl-8-hydroxy-5-deazariboflavin + (2S)-Lactyl-2-diphospho-5'-guanosine <=> Coenzyme F420-0 + GMP (R09398, EC 2.7.8.28). Catalysed by LPPG:FO 2-phospho-L-lactate transferase: GC089_11365.
S-Adenosyl-L-homocysteine <=> S-Ribosyl-L-homocysteine. S-Adenosyl-L-homocysteine + H2O <=> S-Ribosyl-L-homocysteine + Adenine (R00194, EC 3.2.2.9). Catalysed by adenosylhomocysteine nucleosidase: mtnN.
S-Ribosyl-L-homocysteine <=> L-Homocysteine. S-Ribosyl-L-homocysteine <=> (S)-4,5-Dihydroxypentane-2,3-dione + L-Homocysteine (R01291, EC 4.4.1.21). Catalysed by S-ribosylhomocysteine lyase: GC089_12000.
UDP-N-acetyl-alpha-D-glucosamine <=> UDP-N-acetyl-3-(1-carboxyvinyl)-D-glucosamine. Phosphoenolpyruvate + UDP-N-acetyl-alpha-D-glucosamine <=> UDP-N-acetyl-3-(1-carboxyvinyl)-D-glucosamine + Orthophosphate (R00660, EC 2.5.1.7). Catalysed by UDP-N-acetylglucosamine 1-carboxyvinyltransferase: murA (GC089_06310).
Chorismate <=> Anthranilate. Chorismate + Ammonia <=> Anthranilate + Pyruvate + H2O (R00985, EC 4.1.3.27). Catalysed by anthranilate synthase component I: GC089_08055.
Chorismate <=> Anthranilate. Chorismate + L-Glutamine <=> Anthranilate + Pyruvate + L-Glutamate (R00986, EC 4.1.3.27). Catalysed by anthranilate synthase component I: GC089_08055.
N-(5-Phospho-D-ribosyl)anthranilate <=> 1-(2-Carboxyphenylamino)-1-deoxy-D-ribulose 5-phosphate (R03509, EC 5.3.1.24). Catalysed by phosphoribosyl isomerase A: priA.
1-(2-Carboxyphenylamino)-1-deoxy-D-ribulose 5-phosphate <=> Indoleglycerol phosphate. 1-(2-Carboxyphenylamino)-1-deoxy-D-ribulose 5-phosphate <=> Indoleglycerol phosphate + CO2 + H2O (R03508, EC 4.1.1.48). Catalysed by indole-3-glycerol phosphate synthase: trpC (GC089_08085).
Indoleglycerol phosphate <=> L-Tryptophan. L-Serine + Indoleglycerol phosphate <=> L-Tryptophan + D-Glyceraldehyde 3-phosphate + H2O (R02722, EC 4.2.1.20). Catalysed by tryptophan synthase beta chain: trpB.
L-Tyrosine <=> 3-(4-Hydroxyphenyl)pyruvate. L-Tyrosine + 2-Oxoglutarate <=> 3-(4-Hydroxyphenyl)pyruvate + L-Glutamate (R00734, EC 2.6.1.1). Catalysed by aspartate aminotransferase: GC089_04490.
Propanoyl-CoA <=> Propenoyl-CoA. Propanoyl-CoA + Oxygen <=> Propenoyl-CoA + Hydrogen peroxide (R12356, EC 1.3.3.6). Catalysed by acyl-CoA oxidase: GC089_03085.
Nitrate <=> Nitrite. Nitrite + Acceptor + H2O <=> Nitrate + Reduced acceptor (R00798, EC 1.7.99.-). Catalysed by nitrate reductase gamma subunit: narI (GC089_14510).
L-Ribulose 5-phosphate <=> D-Xylulose 5-phosphate (R05850, EC 5.1.3.4). Catalysed by L-ribulose-5-phosphate 4-epimerase: GC089_04125.
D-Galacturonate <=> D-Tagaturonate (R01983, EC 5.3.1.12). Catalysed by glucuronate isomerase: uxaC.
Acetyl-CoA + Malonyl-[acyl-carrier protein] <=> Acetoacetyl-[acp]. Acetyl-CoA + Malonyl-[acyl-carrier protein] <=> Acetoacetyl-[acp] + CoA + CO2 (R10707, EC 2.3.1.180). Catalysed by 3-oxoacyl-[acyl-carrier-protein] synthase III: GC089_02710, fabH (GC089_07270).
GTP <=> (8S)-3',8-Cyclo-7,8-dihydroguanosine 5'-triphosphate. GTP + S-Adenosyl-L-methionine + Reduced acceptor <=> (8S)-3',8-Cyclo-7,8-dihydroguanosine 5'-triphosphate + 5'-Deoxyadenosine + L-Methionine + Acceptor (R09394, EC 4.1.99.22). Catalysed by GTP 3',8-cyclase: moaA (GC089_09825).
(8S)-3',8-Cyclo-7,8-dihydroguanosine 5'-triphosphate <=> Precursor Z. (8S)-3',8-Cyclo-7,8-dihydroguanosine 5'-triphosphate + H2O <=> Precursor Z + Diphosphate (R11372, EC 4.6.1.17). Catalysed by cyclic pyranopterin monophosphate synthase: moaC (GC089_09815).
L-Glutamate + L-Cysteine <=> gamma-L-Glutamyl-L-cysteine. ATP + L-Glutamate + L-Cysteine <=> ADP + Orthophosphate + gamma-L-Glutamyl-L-cysteine (R00894, EC 6.3.2.2). Catalysed by glutamate---cysteine ligase / carboxylate-amine ligase: GC089_08705.
Decaprenol phosphate + UDP-N-acetyl-D-glucosamine <=> GlcNAc-pyrophosphoryldecaprenol. UDP-N-acetyl-D-glucosamine + Decaprenol phosphate <=> UMP + GlcNAc-pyrophosphoryldecaprenol (R12075, EC 2.7.8.35). Catalysed by UDP-GlcNAc:undecaprenyl-phosphate/decaprenyl-phosphate GlcNAc-1-phosphate transferase: GC089_13310.
L-Serine + L-Homocysteine <=> L-Cystathionine. L-Serine + L-Homocysteine <=> L-Cystathionine + H2O (R01290, EC 4.2.1.22). Catalysed by cystathionine beta-synthase: GC089_14040.
N6-(1,2-Dicarboxyethyl)-AMP <=> AMP. N6-(1,2-Dicarboxyethyl)-AMP <=> Fumarate + AMP (R01083, EC 4.3.2.2). Catalysed by adenylosuccinate lyase: purB.
1D-myo-Inositol 3-phosphate <=> myo-Inositol. 1D-myo-Inositol 3-phosphate + H2O <=> myo-Inositol + Orthophosphate (R01187, EC 3.1.3.25). Catalysed by myo-inositol-1(or 4)-monophosphatase: GC089_10100.
(R)-2-Methylmalate <=> 2-Methylmaleate. (R)-2-Methylmalate <=> 2-Methylmaleate + H2O (R03896, EC 4.2.1.35). Catalysed by 3-isopropylmalate/(R)-2-methylmalate dehydratase large subunit: leuC; 3-isopropylmalate/(R)-2-methylmalate dehydratase small subunit: leuD.
2-Methylmaleate <=> D-erythro-3-Methylmalate. 2-Methylmaleate + H2O <=> D-erythro-3-Methylmalate (R03898, EC 4.2.1.35). Catalysed by 3-isopropylmalate/(R)-2-methylmalate dehydratase large subunit: leuC; 3-isopropylmalate/(R)-2-methylmalate dehydratase small subunit: leuD.
Prephenate <=> Phenylpyruvate. Prephenate <=> Phenylpyruvate + H2O + CO2 (R01373, EC 4.2.1.51). Catalysed by prephenate dehydratase: pheA (GC089_01440).
Phenylpyruvate <=> L-Phenylalanine. L-Phenylalanine + 2-Oxoglutarate <=> Phenylpyruvate + L-Glutamate (R00694, EC 2.6.1.1). Catalysed by aspartate aminotransferase: GC089_04490.
Succinate semialdehyde <=> Succinate. Succinate semialdehyde + NAD+ + H2O <=> Succinate + NADH + H+ (R00713, EC 1.2.1.16). Catalysed by succinate-semialdehyde dehydrogenase / glutarate-semialdehyde dehydrogenase: GC089_10910.
Succinate semialdehyde <=> Succinate. Succinate semialdehyde + NADP+ + H2O <=> Succinate + NADPH + H+ (R00714, EC 1.2.1.16, 1.2.1.79). Catalysed by succinate-semialdehyde dehydrogenase / glutarate-semialdehyde dehydrogenase: GC089_10910.
L-Arogenate <=> L-Phenylalanine. L-Arogenate <=> L-Phenylalanine + H2O + CO2 (R00691, EC 4.2.1.51). Catalysed by prephenate dehydratase: pheA.
Nitrite <=> Ammonia. Ammonia + 3 NAD+ + 2 H2O <=> Nitrite + 3 NADH + 3 H+ (R00787, EC 1.7.1.15). Catalysed by nitrite reductase (NADH) small subunit: nirD (GC089_09775).
Nitrate <=> Nitrite. Nitrate + Hydroquinone <=> Nitrite + Quinone + H2O (R09497, EC 1.7.5.1). Catalysed by nitrate reductase gamma subunit: narI.
UDP-alpha-D-galactose <=> UDP-alpha-D-galactofuranose (R00505, EC 5.4.99.9). Catalysed by UDP-galactopyranose mutase: glf (GC089_06645).
Hexadecanoic acid <=> Palmitoyl-CoA. ATP + Hexadecanoic acid + CoA <=> AMP + Palmitoyl-CoA + Diphosphate (R01280, EC 6.2.1.3). Catalysed by long-chain-fatty-acid---CoA ligase: GC089_07665, GC089_11505, GC089_12655.
Ubiquinone + NADH + H+ => Ubiquinol + NAD+. Ubiquinone + NADH + H+ + 4 H+ <=> Ubiquinol + NAD+ + 4 H+ (R11945, EC 7.1.1.2). Catalysed by NADH-quinone oxidoreductase subunit E: nuoE (GC089_04310); NADH-quinone oxidoreductase subunit F: nuoF (GC089_04315); NADH-quinone oxidoreductase subunit H: nuoH (GC089_04325); NADH-quinone oxidoreductase subunit I: nuoI (GC089_04330); NADH-quinone oxidoreductase subunit K: nuoK (GC089_04340); NADH-quinone oxidoreductase subunit L: nuoL (GC089_04345); NADH-quinone oxidoreductase subunit N: nuoN (GC089_04355).
D-Ribose 5-phosphate + D-Glyceraldehyde 3-phosphate + L-Glutamine <=> Pyridoxal phosphate. D-Ribose 5-phosphate + D-Glyceraldehyde 3-phosphate + L-Glutamine <=> Pyridoxal phosphate + L-Glutamate + 3 H2O + Orthophosphate (R10089, EC 4.3.3.6). Catalysed by pyridoxal 5'-phosphate synthase pdxS subunit: pdxS (GC089_09360); pyridoxal 5'-phosphate synthase pdxT subunit: pdxT (GC089_09350).
2-Oxoadipate <=> Glutaryl-CoA. 2-Oxoadipate + CoA + NAD+ <=> Glutaryl-CoA + CO2 + NADH + H+ (R01933, EC 1.2.1.-). Catalysed by dihydrolipoyl dehydrogenase: lpdA.
Malonyl-[acyl-carrier protein] + Hexadecanoyl-[acp] <=> 3-Oxostearoyl-[acp]. Hexadecanoyl-[acp] + Malonyl-[acyl-carrier protein] <=> 3-Oxostearoyl-[acp] + Acyl-carrier protein + CO2 (R07762, EC 2.3.1.179). Catalysed by 3-oxoacyl-[acyl-carrier-protein] synthase II: fabF.
3-Oxostearoyl-[acp] <=> (3R)-3-Hydroxyoctadecanoyl-[acyl-carrier protein]. 3-Oxostearoyl-[acp] + NADPH + H+ <=> (3R)-3-Hydroxyoctadecanoyl-[acyl-carrier protein] + NADP+ (R07763, EC 1.1.1.100). Catalysed by 3-oxoacyl-[acyl-carrier protein] reductase: GC089_08925.
Octanoic acid <=> [Lipoyl-carrier protein E2]-N6-octanoyl-L-lysine. ATP + Octanoic acid + Lipoyl-carrier protein E2 <=> [Lipoyl-carrier protein E2]-N6-octanoyl-L-lysine + AMP + Diphosphate (R12429, EC 6.3.1.20). Catalysed by lipoate---protein ligase: GC089_12705.
CoA <=> Acyl-carrier protein. CoA + Apo-[acyl-carrier protein] <=> Adenosine 3',5'-bisphosphate + Acyl-carrier protein (R01625, EC 2.7.8.-). Catalysed by 4'-phosphopantetheinyl transferase: GC089_02695.
Propanoyl-CoA <=> 2-Methylacetoacetyl-CoA. Propanoyl-CoA + Acetyl-CoA <=> CoA + 2-Methylacetoacetyl-CoA (R00927, EC 2.3.1.16). Catalysed by acetyl-CoA acyltransferase: GC089_09970.
L-Glutamate <=> L-Glutamine. L-Glutamine + H2O <=> L-Glutamate + Ammonia (R00256, EC 3.5.1.2, 6.3.5.5). Catalysed by carbamoyl-phosphate synthase small subunit: carA; phosphoribosylformylglycinamidine synthase subunit PurQ / glutaminase: purQ.
2-Oxoglutarate <=> L-Glutamate. 2 L-Glutamate + NADP+ <=> L-Glutamine + 2-Oxoglutarate + NADPH + H+ (R00114, EC 1.4.1.13). Catalysed by glutamate synthase (NADPH) large chain: gltB; glutamate synthase (NADPH) small chain: gltD.
(4R)-4-Hydroxy-2-oxoglutarate <=> L-erythro-4-Hydroxyglutamate. L-erythro-4-Hydroxyglutamate + 2-Oxoglutarate <=> (4R)-4-Hydroxy-2-oxoglutarate + L-Glutamate (R05052, EC 2.6.1.1). Catalysed by aspartate aminotransferase: GC089_04490.
Pyridoxine <=> Pyridoxine phosphate. ATP + Pyridoxine <=> ADP + Pyridoxine phosphate (R01909, EC 2.7.1.35). Catalysed by pyridoxine kinase: thiD (GC089_03145).
Acetate <=> Acetyl adenylate. ATP + Acetate <=> Diphosphate + Acetyl adenylate (R00316, EC 6.2.1.1). Catalysed by acetyl-CoA synthetase: acs.
Acetyl adenylate <=> Acetyl-CoA. Acetyl adenylate + CoA <=> AMP + Acetyl-CoA (R00236, EC 6.2.1.1). Catalysed by acetyl-CoA synthetase: acs.
Pyruvate <=> Acetyl-CoA. Pyruvate + CoA + NAD+ <=> Acetyl-CoA + CO2 + NADH + H+ (R00209, EC 1.2.1.104). Catalysed by pyruvate dehydrogenase E1 component: aceE (GC089_07295); dihydrolipoyl dehydrogenase: lpdA; pyruvate dehydrogenase E2 component (dihydrolipoyllysine-residue acetyltransferase): sucB (GC089_07500).
Pyruvate <=> Acetyl-CoA. Acetyl-CoA + Formate <=> CoA + Pyruvate (R00212, EC 2.3.1.54). Catalysed by formate C-acetyltransferase: pflB (GC089_09990).
Pyruvate <=> L-Cysteine. L-Cysteine + H2O <=> Hydrogen sulfide + Pyruvate + Ammonia (R00782, EC 4.4.1.13). Catalysed by cysteine-S-conjugate beta-lyase: GC089_00415.
L-Cystine <=> Thiocysteine. L-Cystine + H2O <=> Pyruvate + Ammonia + Thiocysteine (R02408, EC 4.4.1.13). Catalysed by cysteine-S-conjugate beta-lyase: GC089_00415.
L-Cysteate <=> 3-Sulfopyruvate. L-Cysteate + 2-Oxoglutarate <=> 3-Sulfopyruvate + L-Glutamate (R02433, EC 2.6.1.1). Catalysed by aspartate aminotransferase: GC089_04490.
3-Sulfinylpyruvate <=> 3-Sulfino-L-alanine. 3-Sulfino-L-alanine + 2-Oxoglutarate <=> 3-Sulfinylpyruvate + L-Glutamate (R02619, EC 2.6.1.1). Catalysed by aspartate aminotransferase: GC089_04490.
Mercaptopyruvate <=> L-Cysteine. L-Cysteine + 2-Oxoglutarate <=> Mercaptopyruvate + Glutamate (R00896, EC 2.6.1.1). Catalysed by aspartate aminotransferase: GC089_04490.
Phosphoenolpyruvate <=> Enolpyruvoyl-2-diphospho-5'-guanosine. Phosphoenolpyruvate + GTP <=> Enolpyruvoyl-2-diphospho-5'-guanosine + Diphosphate (R12646, EC 2.7.7.105). Catalysed by 2-phospho-L-lactate/phosphoenolpyruvate guanylyltransferase: cofC.
Enolpyruvoyl-2-diphospho-5'-guanosine <=> Dehydro coenzyme F420-0. Enolpyruvoyl-2-diphospho-5'-guanosine + 7,8-Didemethyl-8-hydroxy-5-deazariboflavin <=> GMP + Dehydro coenzyme F420-0 (R12648, EC 2.7.8.28). Catalysed by LPPG:FO 2-phospho-L-lactate transferase: GC089_11365.
2-Oxoglutarate <=> Succinyl-CoA. 2-Oxoglutarate + CoA + NAD+ <=> Succinyl-CoA + CO2 + NADH + H+ (R08549, EC 1.2.1.105). Catalysed by dihydrolipoyl dehydrogenase: lpdA.
D-Glutamate <=> D-Glutamine. D-Glutamine + H2O <=> D-Glutamate + Ammonia (R01579, EC 3.5.1.2). Catalysed by phosphoribosylformylglycinamidine synthase subunit PurQ / glutaminase: purQ.
Mandelonitrile <=> Prunasin. Prunasin + H2O <=> Mandelonitrile + D-Glucose (R02558, EC 3.2.1.21). Catalysed by beta-glucosidase: GC089_16300; beta-glucosidase: GC089_13195.
Prunasin <=> Amygdalin. Prunasin + D-Glucose <=> Amygdalin + H2O (R02985, EC 3.2.1.21). Catalysed by beta-glucosidase: GC089_16300; beta-glucosidase: GC089_13195.
Quercetin <=> Isoquercitrin. Isoquercitrin + H2O <=> Quercetin + beta-D-Glucose (R13065, EC 3.2.1.21). Catalysed by beta-glucosidase: GC089_16300; beta-glucosidase: GC089_13195.
Itaconate <=> Itaconyl-CoA. ATP + Itaconate + CoA <=> ADP + Orthophosphate + Itaconyl-CoA (R02404, EC 6.2.1.5). Catalysed by succinyl-CoA synthetase alpha subunit: sucD; succinyl-CoA synthetase beta subunit: sucC.
Guanine <=> GMP. GMP + Diphosphate <=> Guanine + 5-Phospho-alpha-D-ribose 1-diphosphate (R01229, EC 2.4.2.8). Catalysed by hypoxanthine phosphoribosyltransferase: hpt (GC089_15725).
Xanthine <=> Xanthosine 5'-phosphate. Xanthosine 5'-phosphate + Diphosphate <=> Xanthine + 5-Phospho-alpha-D-ribose 1-diphosphate (R02142, EC 2.4.2.8). Catalysed by hypoxanthine phosphoribosyltransferase: hpt.
Xanthosine 5'-phosphate <=> Xanthosine. Xanthosine 5'-phosphate + H2O <=> Xanthosine + Orthophosphate (R02719, EC 3.1.3.5). Catalysed by 5'-nucleotidase: GC089_00705; 5'-nucleotidase: GC089_02830; 5'/3'-nucleotidase: GC089_03355.
dGTP <=> dGMP. dGTP + H2O <=> dGMP + Diphosphate (R01855, EC 3.6.1.-). Catalysed by XTP/dITP diphosphohydrolase: rdgB (GC089_11850).
Deoxyguanosine <=> dGMP. dGMP + H2O <=> Deoxyguanosine + Orthophosphate (R01968, EC 3.1.3.5). Catalysed by 5'-nucleotidase: GC089_00705; 5'-nucleotidase: GC089_02830; 5'/3'-nucleotidase: GC089_03355.
Tetrahydrofolate <=> 10-Formyltetrahydrofolate. 10-Formyltetrahydrofolate + H2O <=> Formate + Tetrahydrofolate (R00944, EC 3.5.1.10). Catalysed by formyltetrahydrofolate deformylase: purU (GC089_05225).
Tetrahydrofolate <=> 5,10-Methenyltetrahydrofolate. 5'-Phosphoribosylglycinamide + 5,10-Methenyltetrahydrofolate + H2O <=> 5'-Phosphoribosyl-N-formylglycinamide + Tetrahydrofolate (R04326, EC 2.1.2.2). Catalysed by phosphoribosylglycinamide formyltransferase 1: GC089_05130.
Adenylyl sulfate <=> P1,P4-Bis(5'-adenosyl)tetraphosphate. Adenylyl sulfate + ATP <=> Sulfate + P1,P4-Bis(5'-adenosyl)tetraphosphate (R01618, EC 2.7.7.53). Catalysed by ATP adenylyltransferase: GC089_09385.
Adenosine <=> Adenine. Adenosine + Orthophosphate <=> Adenine + alpha-D-Ribose 1-phosphate (R01561, EC 2.4.2.1). Catalysed by purine-nucleoside/S-methyl-5'-thioadenosine phosphorylase / adenosine deaminase: pgeF.
P1,P4-Bis(5'-adenosyl)tetraphosphate <=> ADP. ADP + ATP <=> Orthophosphate + P1,P4-Bis(5'-adenosyl)tetraphosphate (R00126, EC 2.7.7.53). Catalysed by ATP adenylyltransferase: GC089_09385.
dAMP <=> Deoxyadenosine. dAMP + H2O <=> Deoxyadenosine + Orthophosphate (R02088, EC 3.1.3.5). Catalysed by 5'-nucleotidase: GC089_00705; 5'-nucleotidase: GC089_02830; 5'/3'-nucleotidase: GC089_03355.
IMP <=> Hypoxanthine. IMP + Diphosphate <=> Hypoxanthine + 5-Phospho-alpha-D-ribose 1-diphosphate (R01132, EC 2.4.2.8). Catalysed by hypoxanthine phosphoribosyltransferase: hpt.
Dimethylallyl diphosphate <=> tRNA containing 6-isopentenyladenosine. Dimethylallyl diphosphate + tRNA adenine <=> Diphosphate + tRNA containing 6-isopentenyladenosine (R01122, EC 2.5.1.75). Catalysed by tRNA dimethylallyltransferase: miaA (GC089_10785).
3-Methyl-2-oxobutanoic acid <=> [Dihydrolipoyllysine-residue (2-methylpropanoyl)transferase] S-(2-methylpropanoyl)dihydrolipoyllysine. 3-Methyl-2-oxobutanoic acid + Enzyme N6-(lipoyl)lysine <=> [Dihydrolipoyllysine-residue (2-methylpropanoyl)transferase] S-(2-methylpropanoyl)dihydrolipoyllysine + CO2 (R01701, EC 1.2.4.4). Catalysed by 2-oxoisovalerate dehydrogenase E1 component subunit alpha: pdhA.
2-Oxobutanoate <=> Propanoyl-CoA. 2-Oxobutanoate + CoA <=> Propanoyl-CoA + Formate (R06987, EC 2.3.1.54). Catalysed by formate C-acetyltransferase: pflB.

This pathway is Metabolic pathways - Cellulomonas sp. JZ18.
KEGG pathway cej01100
